Terpenoid backbone biosynthesis in Anaerotignum lactatifermentans
Subsystem of 160404.0 (lanl/friendlyNets), a genome-scale metabolic model of Anaerotignum lactatifermentans. It holds 13 reactions and 5 genes.
The model file names no subsystems; reactions are grouped by the subsystem or pathway that their identifiers have in BiGG, VMH, KEGG or MetaCyc, so a group may be only a fragment of its pathway.

1. 1-Deoxy-D-xylulose-5-phosphate isomeroreductase, EC 1.1.1.267
   2-C-methyl-D-erythritol4-phosphate + NADP <-> 1-deoxy-D-xylulose5-phosphate + NADPH + H+  (cytosol)
   Genes: SHK93947.1

2. (R)-Mevalonate:NADP+ oxidoreductase (CoA acylating), EC 1.1.1.34
   2 NADPH + 2 H+ + HMG-CoA -> Mevalonic acid + 2 NADP + CoA  (cytosol)

3. CTP: 2-C-Methyl-D-erythritol 4-phosphate cytidylyltransferase, EC 2.7.7.60
   CTP + 2-C-methyl-D-erythritol4-phosphate -> PPi + 4--cytidine5-diphospho-2-C-methyl-D-erythritol  (cytosol)

4. ATP:4-(Cytidine 5'-diphospho)-2-C-methyl-D-erythritol 2-phosphotransferase, EC 2.7.1.148
   4--cytidine5-diphospho-2-C-methyl-D-erythritol + ATP -> ADP + H+ + 2-phospho-4--cytidine5-diphospho-2-C-methyl-D-erythritol  (cytosol)
   Genes: SHK07097.1

5. 2-Phospho-4-(cytidine 5'-diphospho)-2-C-methyl-D-erythritol CMP-lyase (cyclizing), EC 4.6.1.12
   2-phospho-4--cytidine5-diphospho-2-C-methyl-D-erythritol <-> 2-C-methyl-D-erythritol2-4-cyclodiphosphate + CMP  (cytosol)
   Genes: SHK12033.1

6. (E)-4-hydroxy-3-methylbut-2-en-1-yl-diphosphate:oxidized ferredoxinoxidoreductase (hydrating), EC 1.17.7.1
   2 H+ + 2-C-methyl-D-erythritol2-4-cyclodiphosphate + 2 Reducedferredoxin -> H2O + 1-Hydroxy-2-methyl-2-butenyl 4-diphosphate + 2 Oxidizedferredoxin  (cytosol)

7. dimethyallyl diphosphate:NADP+ oxidoreductase, EC 1.17.1.2
   NADPH + H+ + 1-Hydroxy-2-methyl-2-butenyl 4-diphosphate -> DMAPP + H2O + NADP  (cytosol)

8. Dimethylallyl-diphosphate:isopentenyl-diphosphate, EC 2.5.1.1
   Isopentenyldiphosphate + DMAPP -> PPi + H+ + Geranyldiphosphate  (cytosol)

9. Geranyl-diphosphate:isopentenyl-diphosphate geranyltrans-transferase, EC 2.5.1.10
   Geranyldiphosphate + Isopentenyldiphosphate -> PPi + H+ + Farnesyldiphosphate  (cytosol)
   Genes: SHJ75134.1

10. (2E,6E)-farnesyl-diphosphate:isopentenyl-diphosphate farnesyltranstransferase (adding 4 isopentenyl units), EC 2.5.1.30
   4 Isopentenyldiphosphate + Farnesyldiphosphate -> 4 PPi + 4 H+ + all-trans-Heptaprenyl diphosphate  (cytosol)
   Genes: SHK10519.1

11. isopentenyl-diphosphate:NAD(P)+ oxidoreductase, EC 1.17.1.2
   NADPH + H+ + 1-Hydroxy-2-methyl-2-butenyl 4-diphosphate -> H2O + NADP + Isopentenyldiphosphate  (cytosol)

12. (2E,6E)-farnesyl-diphosphate:isopentenyl-diphosphate cistransferase (adding 8 isopentenyl units), EC 2.5.1.31
   7 Isopentenyldiphosphate + trans,trans,cis-Geranylgeranyl diphosphate -> 7 PPi + 7 H+ + Bactoprenyl diphosphate  (cytosol)

13. isopentenyl phosphate kinase, EC 2.7.4.-, 2.7.4.26
   ATP + H+ + Isopentenyl phosphate -> ADP + Isopentenyldiphosphate  (cytosol)